Pathway: Flagellar assembly - Leclercia sp. W6
KEGG pathway ley02040
Organism: Leclercia sp. W6 (Prokaryotes > Bacteria > Enterobacteria > Leclercia)
Derived from the reference map by orthology, which does not show that the pathway is active here.
Class: Cellular Processes > Cell motility

[Genes]
- DVA43_03175: flagellar hook-basal body complex protein FliE [K02408]
- DVA43_03170: flagellar basal body M-ring protein FliF [K02409]
- DVA43_03165: flagellar motor switch protein FliG [K02410]
- DVA43_03160: flagellar assembly protein FliH [K02411]
- DVA43_03155: flagellum-specific ATP synthase FliL [K02412; EC 7.4.2.8]
- DVA43_03150: flagella biosynthesis chaperone FliJ [K02413]
- DVA43_03145: flagellar hook length control protein FliK [K02414]
- DVA43_03140: flagellar basal body-associated protein FliL [K02415]
- DVA43_03135: flagellar motor switch protein FliM [K02416]
- DVA43_03130: flagellar motor switch protein FliN [K02417]
- DVA43_03125: flagellar type III secretion system protein FliO [K02418]
- fliP (DVA43_03120): flagellar biosynthetic protein FliP [K02419]
- fliQ (DVA43_03115): flagellar biosynthetic protein FliQ [K02420]
- DVA43_03110: flagellar type III secretion system protein FliR [K02421]
- DVA43_03580: flagellar protein FlhE [K03516]
- flhA (DVA43_03575): flagellar biosynthesis protein FlhA [K02400]
- DVA43_03570: flagellar type III secretion system protein FlhB [K02401]
- DVA43_09195: flagellar basal body P-ring formation protein FlgA [K02386]
- DVA43_09190: flagellar basal body rod protein FlgB [K02387]
- flgC (DVA43_09185): flagellar basal body rod protein FlgC [K02388]
- DVA43_09180: flagellar hook assembly protein FlgD [K02389]
- DVA43_09175: flagellar hook protein FlgE [K02390]
- DVA43_09170: flagellar basal body rod protein FlgF [K02391]
- flgG (DVA43_09165): flagellar basal-body rod protein FlgG [K02392]
- DVA43_09160: flagellar basal body L-ring protein FlgH [K02393]
- DVA43_09155: flagellar basal body P-ring protein FlgI [K02394]
- DVA43_09150: flagellar assembly peptidoglycan hydrolase FlgJ [K02395]
- DVA43_09145: flagellar hook-associated protein FlgK [K02396]
- DVA43_09140: flagellar hook-filament junction protein FlgL [K02397]
- DVA43_23980: flagellin FliC [K02406]
- DVA43_03220: flagellar filament capping protein FliD [K02407]
- DVA43_03215: flagella export chaperone FliS [K02422]
- DVA43_03210: flagella biosynthesis regulatory protein FliT [K02423]
- motA (DVA43_03495): flagellar motor stator protein MotA [K02556]
- DVA43_03500: motility protein MotB [K02557]
- DVA43_09200: anti-sigma-28 factor FlgM [K02398]
- DVA43_09205: flagella biosynthesis chaperone FlgN [K02399]
- DVA43_03255: cystine ABC transporter substrate-binding protein [K02424]
- DVA43_03250: flagella biosynthesis regulatory protein FliZ [K02425]
- DVA43_21880: RNA polymerase sigma factor RpoD [K03086]
- DVA43_03485: flagellar transcriptional regulator FlhD [K02403]
- DVA43_03490: flagellar transcriptional regulator FlhC [K02402]
- DVA43_20680: RNA polymerase factor sigma-54 [K03092]
- DVA43_03245: RNA polymerase sigma factor FliA [K02405]
